One subsystem of iAM957_Single-cell_model (extrevaro/CYANICA), a genome-scale metabolic model of an organism or community that the file does not name: 64 reactions and 18 genes.

- Malonyl-CoA + acyl carrier protein <=> Coenzyme A + Malonyl-[acyl-carrier protein] in the cytosol. Malonyl-CoA-ACP transacylase, encoded by Av_2730.
- H+ + Acetyl-CoA + Malonyl-[acyl-carrier protein] => Coenzyme A + CO2 + Acetoacetyl-ACP in the cytosol. beta-ketoacyl-ACP synthase (2), encoded by Av_2729.
- H+ + Nicotinamide adenine dinucleotide phosphate - reduced + Acetoacetyl-ACP <=> Nicotinamide adenine dinucleotide phosphate + (3R)-3-Hydroxyacyl-[acyl-carrier protein] in the cytosol. 3-oxoacyl-[acyl-carrier-protein] reductase (n-C4:0), encoded by Av_0311 or Av_1572 or Av_2965 or Av_3459 or Av_3764.
- (3R)-3-Hydroxyacyl-[acyl-carrier protein] => H2O + But-2-enoyl-[acyl-carrier protein] in the cytosol. 3-hydroxyacyl-[acyl-carrier-protein] dehydratase (n-C4:0), encoded by Av_0096.
- H+ + Nicotinamide adenine dinucleotide phosphate - reduced + But-2-enoyl-[acyl-carrier protein] => Nicotinamide adenine dinucleotide phosphate + Butyryl-ACP (n-C4:0ACP) in the cytosol. enoyl-[acyl-carrier-protein] reductase (NADPH) (n-C4:0), encoded by Av_3284.
- H+ + Malonyl-[acyl-carrier protein] + Butyryl-ACP (n-C4:0ACP) => CO2 + acyl carrier protein + 3-Oxohexanoyl-[acyl-carrier protein] in the cytosol. 3-oxoacyl-[acyl-carrier-protein] synthase (n-C6:0), encoded by Av_1238 or Av_3646.
- H+ + Nicotinamide adenine dinucleotide phosphate - reduced + 3-Oxohexanoyl-[acyl-carrier protein] <=> Nicotinamide adenine dinucleotide phosphate + (R)-3-Hydroxyhexanoyl-[acyl-carrier protein] in the cytosol. 3-oxoacyl-[acyl-carrier-protein] reductase (n-C6:0), encoded by Av_0311 or Av_1572 or Av_2965 or Av_3459 or Av_3764.
- (R)-3-Hydroxyhexanoyl-[acyl-carrier protein] => H2O + trans-Hex-2-enoyl-[acyl-carrier protein] in the cytosol. 3-hydroxyacyl-[acyl-carrier-protein] dehydratase (n-C6:0), encoded by Av_0096.
- H+ + Nicotinamide adenine dinucleotide phosphate - reduced + trans-Hex-2-enoyl-[acyl-carrier protein] => Nicotinamide adenine dinucleotide phosphate + Hexanoyl-ACP (n-C6:0ACP) in the cytosol. enoyl-[acyl-carrier-protein] reductase (NADPH) (n-C6:0), encoded by Av_3284.
- H+ + Malonyl-[acyl-carrier protein] + Hexanoyl-ACP (n-C6:0ACP) => CO2 + acyl carrier protein + 3-Oxooctanoyl-[acyl-carrier protein] in the cytosol. 3-oxoacyl-[acyl-carrier-protein] synthase (n-C8:0), encoded by Av_1238 or Av_3646.
- H+ + Nicotinamide adenine dinucleotide phosphate - reduced + 3-Oxooctanoyl-[acyl-carrier protein] <=> Nicotinamide adenine dinucleotide phosphate + (R)-3-Hydroxyoctanoyl-[acyl-carrier protein] in the cytosol. 3-oxoacyl-[acyl-carrier-protein] reductase (n-C8:0), encoded by Av_0311 or Av_1572 or Av_2965 or Av_3459 or Av_3764.
- (R)-3-Hydroxyoctanoyl-[acyl-carrier protein] => H2O + trans-Oct-2-enoyl-[acyl-carrier protein] in the cytosol. 3-hydroxyacyl-[acyl-carrier-protein] dehydratase (n-C8:0), encoded by Av_0096.
- H+ + Nicotinamide adenine dinucleotide phosphate - reduced + trans-Oct-2-enoyl-[acyl-carrier protein] => Nicotinamide adenine dinucleotide phosphate + Octanoyl-ACP (n-C8:0ACP) in the cytosol. enoyl-[acyl-carrier-protein] reductase (NADPH) (n-C8:0), encoded by Av_3284.
- H+ + Malonyl-[acyl-carrier protein] + Octanoyl-ACP (n-C8:0ACP) => CO2 + acyl carrier protein + 3-Oxodecanoyl-[acyl-carrier protein] in the cytosol. 3-oxoacyl-[acyl-carrier-protein] synthase (n-C10:0), encoded by Av_1238 or Av_3646.
- H+ + Nicotinamide adenine dinucleotide phosphate - reduced + 3-Oxodecanoyl-[acyl-carrier protein] <=> Nicotinamide adenine dinucleotide phosphate + (R)-3-Hydroxydecanoyl-[acyl-carrier protein] in the cytosol. 3-oxoacyl-[acyl-carrier-protein] reductase (n-C10:0), encoded by Av_0311 or Av_1572 or Av_2965 or Av_3459 or Av_3764.
- (R)-3-Hydroxydecanoyl-[acyl-carrier protein] => H2O + trans-Dec-2-enoyl-[acyl-carrier protein] in the cytosol. 3-hydroxyacyl-[acyl-carrier-protein] dehydratase (n-C10:0), encoded by Av_0096.
- H+ + Nicotinamide adenine dinucleotide phosphate - reduced + trans-Dec-2-enoyl-[acyl-carrier protein] => Nicotinamide adenine dinucleotide phosphate + Decanoyl-ACP (n-C10:0ACP) in the cytosol. enoyl-[acyl-carrier-protein] reductase (NADPH) (n-C10:0), encoded by Av_3284.
- H+ + Malonyl-[acyl-carrier protein] + Decanoyl-ACP (n-C10:0ACP) => CO2 + acyl carrier protein + 3-Oxododecanoyl-[acyl-carrier protein] in the cytosol. 3-oxoacyl-[acyl-carrier-protein] synthase (n-C12:0), encoded by Av_1238 or Av_3646.
- H+ + Nicotinamide adenine dinucleotide phosphate - reduced + 3-Oxododecanoyl-[acyl-carrier protein] <=> Nicotinamide adenine dinucleotide phosphate + (R)-3-Hydroxydodecanoyl-[acyl-carrier protein] in the cytosol. 3-oxoacyl-[acyl-carrier-protein] reductase (n-C12:0), encoded by Av_0311 or Av_1572 or Av_2965 or Av_3459 or Av_3764.
- (R)-3-Hydroxydodecanoyl-[acyl-carrier protein] => H2O + trans-Dodec-2-enoyl-[acyl-carrier protein] in the cytosol. 3-hydroxyacyl-[acyl-carrier-protein] dehydratase (n-C12:0), encoded by Av_0096.
- H+ + Nicotinamide adenine dinucleotide phosphate - reduced + trans-Dodec-2-enoyl-[acyl-carrier protein] => Nicotinamide adenine dinucleotide phosphate + Dodecanoyl-ACP (n-C12:0ACP) in the cytosol. enoyl-[acyl-carrier-protein] reductase (NADPH) (n-C12:0), encoded by Av_3284.
- H+ + Malonyl-[acyl-carrier protein] + Dodecanoyl-ACP (n-C12:0ACP) => CO2 + acyl carrier protein + 3-Oxotetradecanoyl-[acyl-carrier protein] in the cytosol. 3-oxoacyl-[acyl-carrier-protein] synthase (n-C14:0), encoded by Av_1238 or Av_3646.
- H+ + Nicotinamide adenine dinucleotide phosphate - reduced + 3-Oxotetradecanoyl-[acyl-carrier protein] <=> Nicotinamide adenine dinucleotide phosphate + (R)-3-Hydroxytetradecanoyl-[acyl-carrier protein] in the cytosol. 3-oxoacyl-[acyl-carrier-protein] reductase (n-C14:0), encoded by Av_0311 or Av_1572 or Av_2965 or Av_3459 or Av_3764.
- (R)-3-Hydroxytetradecanoyl-[acyl-carrier protein] => H2O + trans-Tetradec-2-enoyl-[acyl-carrier protein] in the cytosol. 3-hydroxyacyl-[acyl-carrier-protein] dehydratase (n-C14:0), encoded by Av_0096.
- H+ + Nicotinamide adenine dinucleotide phosphate - reduced + trans-Tetradec-2-enoyl-[acyl-carrier protein] => Nicotinamide adenine dinucleotide phosphate + Myristoyl-ACP (n-C14:0ACP) in the cytosol. enoyl-[acyl-carrier-protein] reductase (NADPH) (n-C14:0), encoded by Av_3284.
- H+ + Malonyl-[acyl-carrier protein] + Myristoyl-ACP (n-C14:0ACP) => CO2 + acyl carrier protein + 3-Oxohexadecanoyl-[acyl-carrier protein] in the cytosol. 3-oxoacyl-[acyl-carrier-protein] synthase (n-C16:0), encoded by Av_1238 or Av_3646.
- H+ + Nicotinamide adenine dinucleotide phosphate - reduced + 3-Oxohexadecanoyl-[acyl-carrier protein] <=> Nicotinamide adenine dinucleotide phosphate + R-3-hydroxypalmitoyl-[acyl-carrier protein] in the cytosol. 3-oxoacyl-[acyl-carrier-protein] reductase (n-C16:0), encoded by Av_0311 or Av_1572 or Av_2965 or Av_3459 or Av_3764.
- R-3-hydroxypalmitoyl-[acyl-carrier protein] => H2O + trans-Hexadec-2-enoyl-[acyl-carrier protein] in the cytosol. 3-hydroxyacyl-[acyl-carrier-protein] dehydratase (n-C16:0), encoded by Av_0096.
- H+ + Nicotinamide adenine dinucleotide phosphate - reduced + trans-Hexadec-2-enoyl-[acyl-carrier protein] => Nicotinamide adenine dinucleotide phosphate + Palmitoyl-ACP (n-C16:0ACP) in the cytosol. enoyl-[acyl-carrier-protein] reductase (NADPH) (n-C16:0), encoded by Av_3284.
- H+ + Malonyl-[acyl-carrier protein] + Palmitoyl-ACP (n-C16:0ACP) => CO2 + acyl carrier protein + 3-Oxooctadecanoyl-[acyl-carrier protein] in the cytosol. 3-oxoacyl-[acyl-carrier-protein] synthase (n-C18:0), encoded by Av_1238 or Av_3646.
- H+ + Nicotinamide adenine dinucleotide phosphate - reduced + 3-Oxooctadecanoyl-[acyl-carrier protein] <=> Nicotinamide adenine dinucleotide phosphate + (R)-3-Hydroxyoctadecanoyl-[acyl-carrier protein] in the cytosol. 3-oxoacyl-[acyl-carrier-protein] reductase (n-C18:0), encoded by Av_0311 or Av_1572 or Av_2965 or Av_3459 or Av_3764.
- (R)-3-Hydroxyoctadecanoyl-[acyl-carrier protein] => H2O + trans-octadec-2-enoyl-[acyl-carrier protein] in the cytosol. 3-hydroxyacyl-[acyl-carrier-protein] dehydratase (n-C18:0), encoded by Av_0096.
- H+ + Nicotinamide adenine dinucleotide phosphate - reduced + trans-octadec-2-enoyl-[acyl-carrier protein] => Nicotinamide adenine dinucleotide phosphate + Octadecanoyl-ACP (n-C18:0ACP) in the cytosol. enoyl-[acyl-carrier-protein] reductase (NADPH) (n-C18:0), encoded by Av_3284.
- H2O + Octadecanoyl-ACP (n-C18:0ACP) => H+ + acyl carrier protein + Octadecanoate (n-C8:0) in the cytosol. fatty-acyl-ACP hydrolase (n-C18:0), encoded by Av_3990 or Av_4730.
- 2 H+ + 2 Reduced ferredoxin + O2 + Octadecanoyl-ACP (n-C18:0ACP) => 2 H2O + 2 Oxidized ferredoxin + cis-octadec-9-enoyl-[acyl-carrier protein] (n-C18:1) in the cytosol. stearoyl-CoA desaturase (delta-9 desaturase), encoded by Av_2277 or Av_4212.
- 2 H+ + 2 Reduced ferredoxin + O2 + cis-octadec-9-enoyl-[acyl-carrier protein] (n-C18:1) => 2 H2O + 2 Oxidized ferredoxin + linoleoyl-ACP (n-C18:2ACP) in the cytosol. stearoyl-CoA desaturase (delta-12 desaturase), encoded by Av_4211.
- 2 H+ + 2 Reduced ferredoxin + O2 + linoleoyl-ACP (n-C18:2ACP) => 2 H2O + 2 Oxidized ferredoxin + α-lineloyl-ACP (n-C18:3ACP) in the cytosol. stearoyl-CoA desaturase (delta-15 desaturase), encoded by Av_4210.
- H2O + Palmitoyl-ACP (n-C16:0ACP) => H+ + acyl carrier protein + Hexadecanoate (n-C16:0) in the cytosol. fatty-acyl-ACP hydrolase (n-C16:0), encoded by Av_3990 or Av_4730.
- ATP + Coenzyme A + Hexadecanoate (n-C16:0) => ADP + Diphosphate + Palmitoyl-CoA (n-C16:0CoA) in the cytosol. fatty acid CoA ligas hexadecanoate, encoded by Av_3173.
- H2O + Myristoyl-ACP (n-C14:0ACP) => H+ + acyl carrier protein + Tetradecanoate (n-C14:0) in the cytosol. fatty-acyl-ACP hydrolase (n-C14:0), encoded by Av_3990 or Av_4730.
- H2O + Dodecanoyl-ACP (n-C12:0ACP) => H+ + acyl carrier protein + Dodecanoate (n-C12:0) in the cytosol. fatty-acyl-ACP hydrolase (n-C12:0), encoded by Av_3990 or Av_4730.
- H2O + Decanoyl-ACP (n-C10:0ACP) => H+ + acyl carrier protein + Decanoate (n-C10:0) in the cytosol. fatty-acyl-ACP hydrolase (n-C10:0), encoded by Av_3990 or Av_4730.
- trans-Dec-2-enoyl-[acyl-carrier protein] <=> cis-dec-3-enoyl-[acyl-carrier protein] (n-C10:1) in the cytosol. trans-2-decenoyl-ACP isomerase, no gene assigned.
- H+ + Malonyl-[acyl-carrier protein] + cis-dec-3-enoyl-[acyl-carrier protein] (n-C10:1) => CO2 + acyl carrier protein + 3-oxo-cis-dodec-5-enoyl-[acyl-carrier protein] in the cytosol. 3-oxoacyl-[acyl-carrier-protein] synthase (n-C12:1), encoded by Av_1238 or Av_3646.
- H+ + Nicotinamide adenine dinucleotide phosphate - reduced + 3-oxo-cis-dodec-5-enoyl-[acyl-carrier protein] => Nicotinamide adenine dinucleotide phosphate + (R)-3-hydroxy-cis-dodec-5-enoyl-[acyl-carrier protein] in the cytosol. 3-oxoacyl-[acyl-carrier-protein] reductase (n-C12:1), encoded by Av_0311 or Av_1572 or Av_2965 or Av_3459 or Av_3764.
- (R)-3-hydroxy-cis-dodec-5-enoyl-[acyl-carrier protein] => H2O + trans-3-cis-5-dodecenoyl-[acyl-carrier protein] in the cytosol. 3-hydroxyacyl-[acyl-carrier-protein] dehydratase (n-C12:1), encoded by Av_0096.
- H+ + Nicotinamide adenine dinucleotide phosphate - reduced + trans-3-cis-5-dodecenoyl-[acyl-carrier protein] => Nicotinamide adenine dinucleotide phosphate + cis-dodec-5-enoyl-[acyl-carrier protein] (n-C12:1) in the cytosol. enoyl-[acyl-carrier-protein] reductase (NADPH) (n-C12:1), encoded by Av_3284.
- H+ + Malonyl-[acyl-carrier protein] + cis-dodec-5-enoyl-[acyl-carrier protein] (n-C12:1) => CO2 + acyl carrier protein + 3-oxo-cis-myristol-7-eoyl-[acyl-carrier protein] in the cytosol. 3-oxoacyl-[acyl-carrier-protein] synthase (n-C14:1), encoded by Av_1238 or Av_3646.
- H+ + Nicotinamide adenine dinucleotide phosphate - reduced + 3-oxo-cis-myristol-7-eoyl-[acyl-carrier protein] => Nicotinamide adenine dinucleotide phosphate + (R)-3-hydroxy-cis-myristol-7-eoyl-[acyl-carrier protein] in the cytosol. 3-oxoacyl-[acyl-carrier-protein] reductase (n-C14:1), encoded by Av_0311 or Av_1572 or Av_2965 or Av_3459 or Av_3764.
- (R)-3-hydroxy-cis-myristol-7-eoyl-[acyl-carrier protein] => H2O + trans-3-cis-7-myristoleoyl-[acyl-carrier protein] in the cytosol. 3-hydroxyacyl-[acyl-carrier-protein] dehydratase (n-C14:1), encoded by Av_0096.
- H+ + Nicotinamide adenine dinucleotide phosphate - reduced + trans-3-cis-7-myristoleoyl-[acyl-carrier protein] => Nicotinamide adenine dinucleotide phosphate + cis-tetradec-7-enoyl-[acyl-carrier protein] (n-C14:1) in the cytosol. enoyl-[acyl-carrier-protein] reductase (NADPH) (n-C14:1), encoded by Av_3284.
- H+ + Malonyl-[acyl-carrier protein] + cis-tetradec-7-enoyl-[acyl-carrier protein] (n-C14:1) => CO2 + acyl carrier protein + 3-oxo-cis-palm-9-eoyl-[acyl-carrier protein] in the cytosol. 3-oxoacyl-[acyl-carrier-protein] synthase (n-C16:1), encoded by Av_1238 or Av_3646.
- H+ + Nicotinamide adenine dinucleotide phosphate - reduced + 3-oxo-cis-palm-9-eoyl-[acyl-carrier protein] => Nicotinamide adenine dinucleotide phosphate + (R)-3-hydroxy-cis-palm-9-eoyl-[acyl-carrier protein] in the cytosol. 3-oxoacyl-[acyl-carrier-protein] reductase (n-C16:1), encoded by Av_0311 or Av_1572 or Av_2965 or Av_3459 or Av_3764.
- (R)-3-hydroxy-cis-palm-9-eoyl-[acyl-carrier protein] => H2O + trans-3-cis-9-palmitoleoyl-[acyl-carrier protein] in the cytosol. 3-hydroxyacyl-[acyl-carrier-protein] dehydratase (n-C16:1), encoded by Av_0096.
- H+ + Nicotinamide adenine dinucleotide phosphate - reduced + trans-3-cis-9-palmitoleoyl-[acyl-carrier protein] => Nicotinamide adenine dinucleotide phosphate + cis-hexadec-9-enoyl-[acyl-carrier protein] (n-C16:1) in the cytosol. enoyl-[acyl-carrier-protein] reductase (NADPH) (n-C16:1), encoded by Av_3284.
- H+ + Malonyl-[acyl-carrier protein] + cis-hexadec-9-enoyl-[acyl-carrier protein] (n-C16:1) => CO2 + acyl carrier protein + 3-oxo-cis-vacc-11-enoyl-[acyl-carrier protein] in the cytosol. 3-oxoacyl-[acyl-carrier-protein] synthase (n-C18:1), encoded by Av_1238 or Av_3646.
- H+ + Nicotinamide adenine dinucleotide phosphate - reduced + 3-oxo-cis-vacc-11-enoyl-[acyl-carrier protein] => Nicotinamide adenine dinucleotide phosphate + (R)-3-hydroxy-cis-vacc-11-enoyl-[acyl-carrier protein] in the cytosol. 3-oxoacyl-[acyl-carrier-protein] reductase (n-C18:1), encoded by Av_0311 or Av_1572 or Av_2965 or Av_3459 or Av_3764.
- (R)-3-hydroxy-cis-vacc-11-enoyl-[acyl-carrier protein] => H2O + trans-3-cis-11-vacceoyl-[acyl-carrier protein] in the cytosol. 3-hydroxyacyl-[acyl-carrier-protein] dehydratase (n-C18:1), encoded by Av_0096.
- H+ + Nicotinamide adenine dinucleotide phosphate - reduced + trans-3-cis-11-vacceoyl-[acyl-carrier protein] => Nicotinamide adenine dinucleotide phosphate + cis-octadec-11-enoyl-[acyl-carrier protein] (n-C18:1) in the cytosol. enoyl-[acyl-carrier-protein] reductase (NADPH) (n-C18:1), encoded by Av_3284.
- H2O + cis-octadec-11-enoyl-[acyl-carrier protein] (n-C18:1) => H+ + acyl carrier protein + octadecenoate (n-C18:1) in the cytosol. fatty-acyl-ACP hydrolase (n-C18:1), encoded by Av_3990 or Av_4730.
- H2O + cis-hexadec-9-enoyl-[acyl-carrier protein] (n-C16:1) => H+ + acyl carrier protein + Hexadecenoate (n-C16:1) in the cytosol. fatty-acyl-ACP hydrolase (n-C16:1), encoded by Av_3990 or Av_4730.
- H2O + cis-tetradec-7-enoyl-[acyl-carrier protein] (n-C14:1) => H+ + acyl carrier protein + Tetradecenoate (n-C14:1) in the cytosol. fatty-acyl-ACP hydrolase (n-C14:1), encoded by Av_3990 or Av_4730.
- H2O + Octanoyl-ACP (n-C8:0ACP) => H+ + acyl carrier protein + Octanoate (n-C8:0) in the cytosol. fatty-acyl-ACP hydrolase (n-C8:0), encoded by Av_3990 or Av_4730.
- H+ + Malonyl-[acyl-carrier protein] + Acetyl-ACP => CO2 + acyl carrier protein + Acetoacetyl-ACP in the cytosol. beta-ketoacyl-ACP synthase, encoded by Av_1238 or Av_3646.

Genes: Av_2730, Av_2729, Av_1238, Av_3646, Av_0311, Av_1572, Av_2965, Av_3459, Av_3764, Av_0096, Av_3284, Av_3990, Av_4730, Av_3173, Av_2277, Av_4212, Av_4211, Av_4210

Subsystem: Fatty acid biosynthesis